RA10 (SystemsBioinformatics/pub-data): methylerythritol phosphate pathway II
Organism: Pseudomonas putida KT2440
7 reactions and 6 genes.

1. 1-deoxy-D-xylulose 5-phosphate synthase;1-deoxyxylulose-5-phosphate synthase;1-deoxy-D-xylulose-5-phosphate synthase (DXS-RXN), EC 2.2.1.7
   D-glyceraldehyde 3-phosphate + H+ + pyruvate => CO2 + 1-deoxy-D-xylulose 5-phosphate  (system)
   Genes: PP_0527

2. 1-deoxy-D-xylulose 5-phosphate reductoisomerase;1-deoxy-D-ribulose 5-phosphate reductoisomerase (DXPREDISOM-RXN), EC 1.1.1.267
   2-C-methyl-D-erythritol 4-phosphate + NADP+ <=> 1-deoxy-D-xylulose 5-phosphate + NADPH + H+  (system)
   Genes: PP_1597

3. 4-diphosphocytidyl-2C-methyl-D-erythritol synthase (2.7.7.60-RXN), EC 2.7.7.60
   2-C-methyl-D-erythritol 4-phosphate + CTP + H+ => 4-(cytidine 5'-diphospho)-2-C-methyl-D-erythritol + diphosphate  (system)
   Genes: PP_1614

4. 4-(cytidine 5'-diphospho)-2-C-methyl-D-erythritol kinase;4-diphosphocytidyl-2-C-methyl-D-erythritol kinase (2.7.1.148-RXN), EC 2.7.1.148
   4-(cytidine 5'-diphospho)-2-C-methyl-D-erythritol + ATP => 2-phospho-4-(cytidine 5'-diphospho)-2-C-methyl-D-erythritol + ADP + H+  (system)
   Genes: PP_0723

5. 2-C-methyl-D-erythritol 2,4-cyclodiphosphate synthase;2C-methyl-D-erythritol 2,4-cyclodiphosphate synthase (RXN0-302), EC 4.6.1.12
   2-phospho-4-(cytidine 5'-diphospho)-2-C-methyl-D-erythritol => 2-C-methyl-D-erythritol-2,4-cyclodiphosphate + CMP  (system)
   Genes: PP_1618

6. dimethylallyl-diphosphate:NAD(P)+ oxidoreductase (RXN0-884), EC 1.17.7.4
   (E)-4-hydroxy-3-methylbut-2-en-1-yl diphosphate + 2 H+ + 2 Reduced-ferredoxins => dimethylallyl diphosphate + 2 Oxidized-ferredoxins + H2O  (system)
   Genes: PP_0606

7. isopentenyl-diphosphate:NAD(P)+ oxidoreductase (ISPH2-RXN), EC 1.17.7.4
   (E)-4-hydroxy-3-methylbut-2-en-1-yl diphosphate + 2 H+ + 2 Reduced-ferredoxins => isopentenyl diphosphate + 2 Oxidized-ferredoxins + H2O  (system)
   Genes: PP_0606

Genes: PP_0527, PP_1614, PP_1597, PP_0606, PP_0723, PP_1618